# One carbon pool by folate - Vibrio sp. dhg
KEGG pathway vid00670
Organism: Vibrio sp. dhg (Prokaryotes > Bacteria > other Gammaproteobacteria > Vibrio)
Derived from the reference map by orthology, which does not show that the pathway is active here.
Only part of this genome's gene assignments is listed here.
Class: Metabolism > Metabolism of cofactors and vitamins

## C1-unit interconversion, prokaryotes (module M00140, complete in this genome)
Step 1: Tetrahydrofolate <=> 5,10-Methylenetetrahydrofolate. 5,10-Methylenetetrahydrofolate + Glycine + H2O <=> Tetrahydrofolate + L-Serine (R00945, EC 2.1.2.1). Catalysed by glycine hydroxymethyltransferase: glyA (DBX26_03410), glyA (DBX26_16235), glyA (DBX26_23955).
Step 2: 5,10-Methylenetetrahydrofolate <=> 5,10-Methenyltetrahydrofolate. 5,10-Methylenetetrahydrofolate + NADP+ <=> 5,10-Methenyltetrahydrofolate + NADPH (R01220, EC 1.5.1.5). Catalysed by methylenetetrahydrofolate dehydrogenase (NADP+) / methenyltetrahydrofolate cyclohydrolase: DBX26_04255.
Step 3: 5,10-Methenyltetrahydrofolate <=> 10-Formyltetrahydrofolate. 5,10-Methenyltetrahydrofolate + H2O <=> 10-Formyltetrahydrofolate + H+ (R01655, EC 3.5.4.9). Catalysed by methylenetetrahydrofolate dehydrogenase (NADP+) / methenyltetrahydrofolate cyclohydrolase: DBX26_04255.
Step 4: 10-Formyltetrahydrofolate <=> Tetrahydrofolate. Tetrahydrofolate + Formate + ATP <=> ADP + Orthophosphate + 10-Formyltetrahydrofolate (R00943, EC 6.3.4.3). Catalysed by formate--tetrahydrofolate ligase: DBX26_16345.

## Betaine biosynthesis, choline => betaine (module M00555, complete in this genome)
Step 1: Choline => Betaine aldehyde. Choline + Acceptor <=> Betaine aldehyde + Reduced acceptor (R01025, EC 1.1.99.1). Catalysed by choline dehydrogenase: betA (DBX26_17850).
Step 2: Betaine aldehyde => Betaine. Betaine aldehyde + NAD+ + H2O <=> Betaine + NADH + 2 H+ (R02565, EC 1.2.1.8). Catalysed by betaine-aldehyde dehydrogenase: DBX26_17855. Alternatively: Betaine aldehyde + NADP+ + H2O <=> Betaine + NADPH + 2 H+ (R02566, EC 1.2.1.8). Catalysed by betaine-aldehyde dehydrogenase: DBX26_17855.

## Further reactions
* L-Methionine => S-Adenosyl-L-methionine. Orthophosphate + Diphosphate + S-Adenosyl-L-methionine <=> ATP + L-Methionine + H2O (R00177, EC 2.5.1.6). Catalysed by S-adenosylmethionine synthetase: metK (DBX26_12760).
* 5-Methyltetrahydrofolate <=> Tetrahydrofolate. 5-Methyltetrahydrofolate + L-Homocysteine <=> Tetrahydrofolate + L-Methionine (R00946, EC 2.1.1.13). Catalysed by 5-methyltetrahydrofolate--homocysteine methyltransferase: DBX26_13510.
* Tetrahydrofolate <=> 5,10-Methylenetetrahydrofolate. [Protein]-S8-aminomethyldihydrolipoyllysine + Tetrahydrofolate <=> Dihydrolipoylprotein + 5,10-Methylenetetrahydrofolate + Ammonia (R04125, EC 2.1.2.10). Catalysed by glycine cleavage system T protein (aminomethyltransferase): DBX26_16245.
* 5,10-Methylenetetrahydrofolate <=> Dihydrofolate. dUMP + 5,10-Methylenetetrahydrofolate <=> Dihydrofolate + dTMP (R02101, EC 2.1.1.45). Catalysed by thymidylate synthase: DBX26_02435.
* Dihydrofolate <=> Tetrahydrofolate. Tetrahydrofolate + NAD+ <=> Dihydrofolate + NADH + H+ (R00936, EC 1.5.1.3). Catalysed by dihydrofolate reductase: DBX26_01505.
* Dihydrofolate <=> Tetrahydrofolate. Tetrahydrofolate + NADP+ <=> Dihydrofolate + NADPH + H+ (R00939, EC 1.5.1.3). Catalysed by dihydrofolate reductase: DBX26_01505.
* 5,10-Methylenetetrahydrofolate => 5-Methyltetrahydrofolate. 5-Methyltetrahydrofolate + NAD+ <=> 5,10-Methylenetetrahydrofolate + NADH + H+ (R07168, EC 1.5.1.54). Catalysed by methylenetetrahydrofolate reductase (NADH): metF (DBX26_13770).
* 5,10-Methenyltetrahydrofolate => Folinic acid. Folinic acid <=> 5,10-Methenyltetrahydrofolate + H2O (R02300, EC 2.1.2.10). Catalysed by glycine cleavage system T protein (aminomethyltransferase): DBX26_16245.
* Folinic acid => 5,10-Methenyltetrahydrofolate. ATP + Folinic acid + H+ <=> ADP + Orthophosphate + 5,10-Methenyltetrahydrofolate (R02301, EC 6.3.3.2). Catalysed by 5-formyltetrahydrofolate cyclo-ligase: DBX26_12700.
* 5,10-Methenyltetrahydrofolate => Tetrahydrofolate. 5'-Phosphoribosylglycinamide + 5,10-Methenyltetrahydrofolate + H2O <=> 5'-Phosphoribosyl-N-formylglycinamide + Tetrahydrofolate (R04326, EC 2.1.2.2). Catalysed by phosphoribosylglycinamide formyltransferase 1: DBX26_10670.
* 10-Formyltetrahydrofolate => Tetrahydrofolate. 10-Formyltetrahydrofolate + H2O <=> Formate + Tetrahydrofolate (R00944, EC 3.5.1.10). Catalysed by formyltetrahydrofolate deformylase: purU (DBX26_04180), purU (DBX26_23980).
* 10-Formyltetrahydrofolate <=> Tetrahydrofolate. 10-Formyltetrahydrofolate + 5'-Phosphoribosylglycinamide <=> Tetrahydrofolate + 5'-Phosphoribosyl-N-formylglycinamide (R04325, EC 2.1.2.2). Catalysed by phosphoribosylglycinamide formyltransferase 1: DBX26_10670.
* 10-Formyltetrahydrofolate <=> Tetrahydrofolate. 10-Formyltetrahydrofolate + 1-(5'-Phosphoribosyl)-5-amino-4-imidazolecarboxamide <=> Tetrahydrofolate + 1-(5'-Phosphoribosyl)-5-formamido-4-imidazolecarboxamide (R04560, EC 2.1.2.3). Catalysed by phosphoribosylaminoimidazolecarboxamide formyltransferase / IMP cyclohydrolase: purH (DBX26_14460).
* Folate => Tetrahydrofolate. Tetrahydrofolate + 2 NAD+ <=> Folate + 2 NADH + 2 H+ (R00937, EC 1.5.1.3). Catalysed by dihydrofolate reductase: DBX26_01505.
* Folate => Tetrahydrofolate. Tetrahydrofolate + 2 NADP+ <=> Folate + 2 NADPH + 2 H+ (R00940, EC 1.5.1.3). Catalysed by dihydrofolate reductase: DBX26_01505.
* Folate <=> Dihydrofolate. Dihydrofolate + NAD+ <=> Folate + NADH + H+ (R02235, EC 1.5.1.3). Catalysed by dihydrofolate reductase: DBX26_01505.
* Folate <=> Dihydrofolate. Dihydrofolate + NADP+ <=> Folate + NADPH + H+ (R02236, EC 1.5.1.3). Catalysed by dihydrofolate reductase: DBX26_01505.

## Other genes on the map
* gcvP (DBX26_16225): (GenBank) glycine dehydrogenase (aminomethyl-transferring) [K00281; EC 1.4.4.2]
* lpdA (DBX26_12275): (GenBank) dihydrolipoyl dehydrogenase [K00382; EC 1.8.1.4]
* gcvH (DBX26_16230): glycine cleavage system H protein [K02437]

## Modules complete in this genome
* Tetrahydrofolate biosynthesis, GTP => THF (M00126)
* C1-unit interconversion, prokaryotes (M00140)
* Betaine biosynthesis, choline => betaine (M00555)
* Glycine cleavage system (M00621)
